One subsystem of Gut microbiome atlas model msp_0280, a genome-scale metabolic model of Sutterella wadsworthensis 2 (metagenomic species pangenome msp_0280): 4 reactions.
The model file names no subsystems; reactions are grouped by the subsystem or pathway that their identifiers have in BiGG, VMH, KEGG or MetaCyc, so a group may be only a fragment of its pathway.

1. didemethylcitalopram:oxygen, EC 1.4.3.4
   H2O + O2 + Didemethylcitalopram -> NH3 + H2O2 + Citalopram aldehyde  (cytosol)

2. Monoethylglycinexylidide amidohydrolase, EC 3.1.1.1
   H2O + Monoethylglycinexylidide <-> H+ + 2,6-DMA + N-Ethylglycine  (cytosol)

3. Citalopram:oxygen oxidoreductase(deaminating)(flavin-containing), EC 1.4.3.4
   H2O + O2 + Citalopram -> H2O2 + (CH3)2NH + Citalopram aldehyde  (cytosol)

4. Demethylcitalopram:oxygen, EC 1.4.3.4
   H2O + O2 + Demethylcitalopram -> H2O2 + Methanamine + Citalopram aldehyde  (cytosol)

Subsystem: Drug metabolism - cytochrome P450